Fatty Acid Degradation in an organism or community that the file does not name
Subsystem of bin89.mdl (vicru93/Community-scale-metabolic-modelling-in-AD), a genome-scale metabolic model of an organism or community that the file does not name. It holds 9 reactions and 3 genes.
The model file names no subsystems; reactions are grouped by the subsystem or pathway that their identifiers have in BiGG, VMH, KEGG or MetaCyc, so a group may be only a fragment of its pathway.

- FAD + H+ + Octanoyl-CoA ⇌ FADH2 + (2E)-Octenoyl-CoA in the cytosol. Octanoyl-CoA:oxygen 2-oxidoreductase (EC 1.3.99.-, 1.3.3.6, 1.3.99.13, 1.3.99.3), encoded by bin89.fa_assembly.RAST.CDS.1252 and bin89.fa_assembly.RAST.CDS.1252_mRNA.
- FAD + H+ + Lauroyl-CoA ⇌ FADH2 + (2E)-Dodecenoyl-CoA in the cytosol. Lauroyl-CoA:(acceptor) 2,3-oxidoreductase (EC 1.3.99.-, 1.3.3.6, 1.3.99.13, 1.3.99.3), encoded by bin89.fa_assembly.RAST.CDS.1252 and bin89.fa_assembly.RAST.CDS.1252_mRNA.
- 2 Acetyl-CoA ⇌ CoA + Acetoacetyl-CoA in the cytosol. Acetyl-CoA:acetyl-CoA C-acetyltransferase (EC 2.3.1.9), encoded by bin89.fa_assembly.RAST.CDS.1644 or bin89.fa_assembly.RAST.CDS.1644.
- FAD + H+ + Decanoyl-CoA ⇌ FADH2 + (2E)-Decenoyl-CoA in the cytosol. Decanoyl-CoA:(acceptor) 2,3-oxidoreductase (EC 1.3.99.-, 1.3.3.6, 1.3.99.13, 1.3.99.3), encoded by bin89.fa_assembly.RAST.CDS.1252 and bin89.fa_assembly.RAST.CDS.1252_mRNA.
- FAD + H+ + Glutaryl-CoA → CO2 + Crotonyl-CoA + FADH2 in the cytosol. Glutaryl-CoA:(acceptor) 2,3-oxidoreductase (decarboxylating) (EC 1.3.99.7), encoded by bin89.fa_assembly.RAST.CDS.1252 and bin89.fa_assembly.RAST.CDS.1252_mRNA.
- Crotonyl-CoA + FADH2 → FAD + H+ + Butyryl-CoA in the cytosol. Butanoyl-CoA:oxygen 2-oxidoreductase (EC 1.3.99.-, 1.3.3.6, 1.3.99.3, 1.3.8.1, 1.3.99.2), encoded by bin89.fa_assembly.RAST.CDS.1252 and bin89.fa_assembly.RAST.CDS.1252_mRNA.
- FAD + H+ + Myristoyl-CoA ⇌ FADH2 + (2E)-Tetradecenoyl-CoA in the cytosol. Tetradecanoyl-CoA:(acceptor) 2,3-oxidoreductase (EC 1.3.99.-, 1.3.3.6, 1.3.99.13, 1.3.99.3), encoded by bin89.fa_assembly.RAST.CDS.1252 and bin89.fa_assembly.RAST.CDS.1252_mRNA.
- FAD + H+ + Palmitoyl-CoA ⇌ FADH2 + (2E)-Hexadecenoyl-CoA in the cytosol. Palmitoyl-CoA:oxygen 2-oxidoreductase (EC 1.3.99.-, 1.3.8.9, 1.3.99.13, 1.3.3.6, 1.3.99.3), encoded by bin89.fa_assembly.RAST.CDS.1252 and bin89.fa_assembly.RAST.CDS.1252_mRNA.
- FAD + H+ + Hexanoyl-CoA ⇌ FADH2 + (2E)-Hexenoyl-CoA in the cytosol. Hexanoyl-CoA:(acceptor) 2,3-oxidoreductase (EC 1.3.99.-, 1.3.99.13, 1.3.3.6, 1.3.99.3, 1.3.8.1), encoded by bin89.fa_assembly.RAST.CDS.1252 and bin89.fa_assembly.RAST.CDS.1252_mRNA.

Genes: bin89.fa_assembly.RAST.CDS.1252, bin89.fa_assembly.RAST.CDS.1252_mRNA, bin89.fa_assembly.RAST.CDS.1644